A KEGG organism pathway
Organism: Microbacter sp. GSS18 (Prokaryotes > Bacteria > Bacteroidota > Microbacter) (part 6 of 8)
Genes are placed on KEGG's reference pathway by orthology. The organism may not use every step.

Further reactions:
  3-Sulfinylpyruvate <=> 3-Sulfino-L-alanine. 3-Sulfino-L-alanine + 2-Oxoglutarate <=> 3-Sulfinylpyruvate + L-Glutamate (R02619, EC 2.6.1.1). Catalysed by aspartate aminotransferase: P0L94_18490; aspartate aminotransferase: P0L94_15270.
  L-Cysteine + [Enzyme]-cysteine <=> [Enzyme]-S-sulfanylcysteine. [Enzyme]-cysteine + L-Cysteine <=> [Enzyme]-S-sulfanylcysteine + L-Alanine (R07460, EC 2.8.1.7). Catalysed by cysteine desulfurase: P0L94_02760, P0L94_04035.
  3-Sulfino-L-alanine <=> Hypotaurine. 3-Sulfino-L-alanine <=> Hypotaurine + CO2 (R02466, EC 4.1.1.15). Catalysed by glutamate decarboxylase: P0L94_07775.
  Taurine <=> L-Cysteate. L-Cysteate <=> Taurine + CO2 (R01682, EC 4.1.1.15). Catalysed by glutamate decarboxylase: P0L94_07775.
  Taurine <=> Sulfoacetaldehyde. Taurine + 2-Oxoglutarate <=> Sulfoacetaldehyde + L-Glutamate (R01684, EC 2.6.1.55). Catalysed by taurine---2-oxoglutarate transaminase: P0L94_10865, P0L94_11010.
  Mercaptopyruvate <=> L-Cysteine. L-Cysteine + 2-Oxoglutarate <=> Mercaptopyruvate + Glutamate (R00896, EC 2.6.1.1). Catalysed by aspartate aminotransferase: P0L94_18490; aspartate aminotransferase: P0L94_15270.
  Phosphoenolpyruvate <=> Pyruvate. Nucleoside triphosphate + Pyruvate <=> NDP + Phosphoenolpyruvate (R02320, EC 2.7.1.40). Catalysed by pyruvate kinase: pyk.
  Phosphoenolpyruvate <=> Enolpyruvoyl-2-diphospho-5'-guanosine. Phosphoenolpyruvate + GTP <=> Enolpyruvoyl-2-diphospho-5'-guanosine + Diphosphate (R12646, EC 2.7.7.105). Catalysed by 2-phospho-L-lactate/phosphoenolpyruvate guanylyltransferase: cofC.
  Enolpyruvoyl-2-diphospho-5'-guanosine <=> Dehydro coenzyme F420-0. Enolpyruvoyl-2-diphospho-5'-guanosine + 7,8-Didemethyl-8-hydroxy-5-deazariboflavin <=> GMP + Dehydro coenzyme F420-0 (R12648, EC 2.7.8.28). Catalysed by LPPG:FO 2-phospho-L-lactate transferase: cofD.
  Dehydro coenzyme F420-0 <=> Coenzyme F420-0. Coenzyme F420-0 + FMN <=> Dehydro coenzyme F420-0 + Reduced FMN (R12720, EC 1.3.8.17). Catalysed by dehydro coenzyme F420 reductase / coenzyme F420-0:L-glutamate ligase / coenzyme F420-1:gamma-L-glutamate ligase: cofE.
  Oxaloacetate <=> L-Aspartate. L-Aspartate + H2O + Oxygen <=> Oxaloacetate + Ammonia + Hydrogen peroxide (R00357, EC 1.4.3.16). Catalysed by L-aspartate oxidase: nadB.
  2-Oxoglutarate <=> Succinyl-CoA. 2-Oxoglutarate + CoA + NAD+ <=> Succinyl-CoA + CO2 + NADH + H+ (R08549, EC 1.2.1.105). Catalysed by dihydrolipoyl dehydrogenase: lpdA; multifunctional 2-oxoglutarate metabolism enzyme: P0L94_08655.
  D-Glutamate <=> D-Glutamine. D-Glutamine + H2O <=> D-Glutamate + Ammonia (R01579, EC 3.5.1.2). Catalysed by phosphoribosylformylglycinamidine synthase subunit PurQ / glutaminase: purQ.
  L-Glutamine <=> D-Glutamine (R00579, EC 5.1.1.10). Catalysed by amino-acid racemase: P0L94_13895.
  5'-Methylthioadenosine <=> 5'-S-Methyl-5'-thioinosine. 5'-Methylthioadenosine + H2O <=> 5'-S-Methyl-5'-thioinosine + Ammonia (R09660, EC 3.5.4.31). Catalysed by 5-methylthioadenosine/S-adenosylhomocysteine deaminase: P0L94_10070.
  Succinate semialdehyde <=> 2,4-Dihydroxyhept-2-enedioate. Succinate semialdehyde + Pyruvate <=> 2,4-Dihydroxyhept-2-enedioate (R01647, EC 4.1.2.52). Catalysed by 4-hydroxy-2-oxoheptanedioate aldolase: P0L94_09460.
  2-Hydroxy-6-oxoocta-2,4,7-trienoate <=> 3-Vinylcatechol. 3-Vinylcatechol + Oxygen <=> 2-Hydroxy-6-oxoocta-2,4,7-trienoate (R05404, EC 1.13.11.2). Catalysed by catechol 2,3-dioxygenase: P0L94_11915, P0L94_15260.
  2-Methylpropanoyl-CoA <=> 2-Methylprop-2-enoyl-CoA. 2-Methylpropanoyl-CoA + Acceptor <=> 2-Methylprop-2-enoyl-CoA + Reduced acceptor (R02661, EC 1.3.8.5, 1.3.8.7). Catalysed by acyl-CoA dehydrogenase: P0L94_15045, P0L94_16570; short-chain 2-methylacyl-CoA dehydrogenase: P0L94_05585.
  2-Methylprop-2-enoyl-CoA <=> (S)-3-Hydroxyisobutyryl-CoA. 2-Methylprop-2-enoyl-CoA + H2O <=> (S)-3-Hydroxyisobutyryl-CoA (R04224, EC 4.2.1.17). Catalysed by enoyl-CoA hydratase: P0L94_12075; 3-hydroxyacyl-CoA dehydrogenase / enoyl-CoA hydratase / 3-hydroxybutyryl-CoA epimerase: P0L94_16585.
  (S)-3-Hydroxyisobutyrate <=> (S)-Methylmalonate semialdehyde. (S)-3-Hydroxyisobutyrate + NAD+ <=> (S)-Methylmalonate semialdehyde + NADH + H+ (R05066, EC 1.1.1.31). Catalysed by 3-hydroxyisobutyrate dehydrogenase: mmsB (P0L94_12080).
  (S)-Methylmalonate semialdehyde <=> Propanoyl-CoA. (S)-Methylmalonate semialdehyde + CoA + NAD+ <=> Propanoyl-CoA + CO2 + NADH + H+ (R00935, EC 1.2.1.27). Catalysed by malonate-semialdehyde dehydrogenase (acetylating) / methylmalonate-semialdehyde dehydrogenase: P0L94_10870, P0L94_11005, P0L94_17965.
  (S)-Methylmalonate semialdehyde <=> Methylmalonate. (S)-Methylmalonate semialdehyde + NAD+ + H2O <=> Methylmalonate + NADH + H+ (R03869, EC 1.2.1.3). Catalysed by aldehyde dehydrogenase (NAD+): P0L94_00260, P0L94_10120.
  (S)-Methylmalonate semialdehyde <=> L-3-Aminoisobutanoate. L-3-Aminoisobutanoate + 2-Oxoglutarate <=> (S)-Methylmalonate semialdehyde + L-Glutamate (R04188, EC 2.6.1.22). Catalysed by 4-aminobutyrate aminotransferase / (S)-3-amino-2-methylpropionate transaminase / 5-aminovalerate transaminase: gabT.
  2-Methylpropanoyl-CoA <=> [Dihydrolipoyllysine-residue (2-methylpropanoyl)transferase] S-(2-methylpropanoyl)dihydrolipoyllysine. 2-Methylpropanoyl-CoA + Enzyme N6-(dihydrolipoyl)lysine <=> CoA + [Dihydrolipoyllysine-residue (2-methylpropanoyl)transferase] S-(2-methylpropanoyl)dihydrolipoyllysine (R02662, EC 2.3.1.168). Catalysed by 2-oxoisovalerate dehydrogenase E2 component (dihydrolipoyl transacylase): P0L94_05605, P0L94_13730.
  2-Phenylacetamide <=> Phenylacetic acid. 2-Phenylacetamide + H2O <=> Phenylacetic acid + Ammonia (R02540, EC 3.5.1.4). Catalysed by amidase: P0L94_00395, P0L94_14705, P0L94_15350, P0L94_17275.
  3-Fumarylpyruvate <=> Fumarate + Pyruvate. 3-Fumarylpyruvate + H2O <=> Fumarate + Pyruvate (R01085, EC 3.7.1.5). Catalysed by acylpyruvate hydrolase: P0L94_12295.
  L-Phenylalanine <=> 2-Phenylacetamide. L-Phenylalanine + Oxygen <=> 2-Phenylacetamide + CO2 (R00698, EC 1.11.1.21). Catalysed by catalase-peroxidase: katG (P0L94_08805).
  Mandelonitrile <=> Prunasin. Prunasin + H2O <=> Mandelonitrile + D-Glucose (R02558, EC 3.2.1.21). Catalysed by beta-glucosidase: P0L94_11370, P0L94_11465, P0L94_11480, P0L94_11495, P0L94_11500, P0L94_11890, P0L94_18445; beta-glucosidase: P0L94_08275, P0L94_08400, P0L94_12610, P0L94_14875, P0L94_18455.
  Prunasin <=> Amygdalin. Prunasin + D-Glucose <=> Amygdalin + H2O (R02985, EC 3.2.1.21). Catalysed by beta-glucosidase: P0L94_11370, P0L94_11465, P0L94_11480, P0L94_11495, P0L94_11500, P0L94_11890, P0L94_18445; beta-glucosidase: P0L94_08275, P0L94_08400, P0L94_12610, P0L94_14875, P0L94_18455.
  Isoquercitrin <=> Rutin. Rutin + H2O <=> Isoquercitrin + beta-L-Rhamnose (R13063, EC 3.2.1.40). Catalysed by alpha-L-rhamnosidase: P0L94_01390, P0L94_08285, P0L94_08350, P0L94_08385, P0L94_11790, P0L94_12615, P0L94_18435.
  Quercetin <=> Isoquercitrin. Isoquercitrin + H2O <=> Quercetin + beta-D-Glucose (R13065, EC 3.2.1.21). Catalysed by beta-glucosidase: P0L94_11370, P0L94_11465, P0L94_11480, P0L94_11495, P0L94_11500, P0L94_11890, P0L94_18445; beta-glucosidase: P0L94_08275, P0L94_08400, P0L94_12610, P0L94_14875, P0L94_18455.
  Ferulate <=> Feruloyl-CoA. Ferulate + CoA + ATP <=> Feruloyl-CoA + Products of ATP breakdown (R05744, EC 6.2.1.34). Catalysed by trans-feruloyl-CoA synthase: P0L94_03470, menE (P0L94_13180).
  4-Coumaryl alcohol <=> p-Hydroxyphenyl lignin (R04007, EC 1.11.1.21). Catalysed by catalase-peroxidase: katG.
  Coniferyl alcohol <=> Guaiacyl lignin (R02596, EC 1.11.1.21). Catalysed by catalase-peroxidase: katG.
  Sinapyl alcohol <=> Syringyl lignin (R03919, EC 1.11.1.21). Catalysed by catalase-peroxidase: katG.
  Itaconate <=> Itaconyl-CoA. ATP + Itaconate + CoA <=> ADP + Orthophosphate + Itaconyl-CoA (R02404, EC 6.2.1.5). Catalysed by succinyl-CoA synthetase alpha subunit: sucD; succinyl-CoA synthetase beta subunit: sucC.
  2-Deoxy-5-keto-D-gluconic acid 6-phosphate <=> 2-Deoxy-5-keto-D-gluconic acid. 2-Deoxy-5-keto-D-gluconic acid + ATP <=> 2-Deoxy-5-keto-D-gluconic acid 6-phosphate + ADP (R05661, EC 2.7.1.92). Catalysed by 5-dehydro-2-deoxygluconokinase: iolC (P0L94_17955).
  D-Fructose 6-phosphate <=> D-Fructose 1,6-bisphosphate. Diphosphate + D-Fructose 6-phosphate <=> Orthophosphate + D-Fructose 1,6-bisphosphate (R00764, EC 2.7.1.90). Catalysed by ATP-dependent phosphofructokinase / diphosphate-dependent phosphofructokinase: P0L94_07445.
  D-Ribulose 5-phosphate <=> D-Ribitol 5-phosphate. D-Ribitol 5-phosphate + NADP+ <=> D-Ribulose 5-phosphate + NADPH + H+ (R01525, EC 1.1.1.405). Catalysed by ribitol-5-phosphate 2-dehydrogenase (NADP+) / D-ribitol-5-phosphate cytidylyltransferase: P0L94_08875.
  GTP <=> Guanosine 3'-diphosphate 5'-triphosphate. ATP + GTP <=> AMP + Guanosine 3'-diphosphate 5'-triphosphate (R00429, EC 2.7.6.5). Catalysed by GTP diphosphokinase / guanosine-3',5'-bis(diphosphate) 3'-diphosphatase: P0L94_05095; GTP pyrophosphokinase: P0L94_11070.
  Guanosine 3'-diphosphate 5'-triphosphate <=> Guanosine 3',5'-bis(diphosphate). Guanosine 3'-diphosphate 5'-triphosphate + H2O <=> Guanosine 3',5'-bis(diphosphate) + Orthophosphate (R03409, EC 3.6.1.11, 3.6.1.40). Catalysed by exopolyphosphatase / guanosine-5'-triphosphate,3'-diphosphate pyrophosphatase: P0L94_10005.
  Guanosine 3',5'-bis(diphosphate) <=> GDP. Guanosine 3',5'-bis(diphosphate) + H2O <=> GDP + Diphosphate (R00336, EC 3.1.7.2). Catalysed by GTP diphosphokinase / guanosine-3',5'-bis(diphosphate) 3'-diphosphatase: P0L94_05095.
  GDP <=> GTP. GTP + Pyruvate <=> GDP + Phosphoenolpyruvate (R00430, EC 2.7.1.40). Catalysed by pyruvate kinase: pyk.
  Guanine <=> GMP. GMP + Diphosphate <=> Guanine + 5-Phospho-alpha-D-ribose 1-diphosphate (R01229, EC 2.4.2.8). Catalysed by hypoxanthine phosphoribosyltransferase: hpt (P0L94_15495).
  Xanthine <=> Xanthosine 5'-phosphate. Xanthosine 5'-phosphate + Diphosphate <=> Xanthine + 5-Phospho-alpha-D-ribose 1-diphosphate (R02142, EC 2.4.2.8). Catalysed by hypoxanthine phosphoribosyltransferase: hpt.
  Xanthosine 5'-phosphate <=> Xanthosine. Xanthosine 5'-phosphate + H2O <=> Xanthosine + Orthophosphate (R02719, EC 3.1.3.5). Catalysed by 5'-nucleotidase: P0L94_18460; 5'-nucleotidase: P0L94_13300.
  Xanthosine <=> Xanthine. Xanthosine + Orthophosphate <=> Xanthine + alpha-D-Ribose 1-phosphate (R02297, EC 2.4.2.1). Catalysed by purine-nucleoside phosphorylase: P0L94_07980, P0L94_09135; purine-nucleoside phosphorylase: deoD.
  dGTP <=> dGMP. dGTP + H2O <=> dGMP + Diphosphate (R01855, EC 3.6.1.-). Catalysed by XTP/dITP diphosphohydrolase: rdgB (P0L94_03205).
  dGTP <=> Deoxyguanosine. dGTP + H2O <=> Deoxyguanosine + Triphosphate (R01856, EC 3.1.5.1). Catalysed by dGTPase: P0L94_04635.
  Deoxyguanosine <=> dGMP. dGMP + H2O <=> Deoxyguanosine + Orthophosphate (R01968, EC 3.1.3.5). Catalysed by 5'-nucleotidase: P0L94_18460; 5'-nucleotidase: P0L94_13300.
  Deoxyguanosine <=> Guanine. Deoxyguanosine + Orthophosphate <=> Guanine + 2-Deoxy-D-ribose 1-phosphate (R01969, EC 2.4.2.1). Catalysed by purine-nucleoside phosphorylase: P0L94_07980, P0L94_09135; purine-nucleoside phosphorylase: deoD.
  GTP <=> dGTP. GTP + Formate <=> dGTP + CO2 + H2O (R11633, EC 1.1.98.6). Catalysed by ribonucleoside-triphosphate reductase (formate): P0L94_06590.
  Dihydrofolate <=> Folate. Dihydrofolate + NAD+ <=> Folate + NADH + H+ (R02235, EC 1.5.1.3). Catalysed by dihydrofolate reductase: P0L94_07060.
  Folate <=> Tetrahydrofolate. Tetrahydrofolate + 2 NAD+ <=> Folate + 2 NADH + 2 H+ (R00937, EC 1.5.1.3). Catalysed by dihydrofolate reductase: P0L94_07060.
  Tetrahydrofolate <=> 10-Formyltetrahydrofolate. 10-Formyltetrahydrofolate + H2O <=> Formate + Tetrahydrofolate (R00944, EC 3.5.1.10). Catalysed by formyltetrahydrofolate deformylase: purU (P0L94_12940), purU (P0L94_13160), purU (P0L94_13240).
  Folinic acid <=> 5,10-Methenyltetrahydrofolate. ATP + Folinic acid + H+ <=> ADP + Orthophosphate + 5,10-Methenyltetrahydrofolate (R02301, EC 6.3.3.2). Catalysed by 5-formyltetrahydrofolate cyclo-ligase: P0L94_01885.
  Tetrahydrofolate <=> 10-Formyltetrahydrofolate. L-Methionyl-tRNA + 10-Formyltetrahydrofolate <=> Tetrahydrofolate + N-Formylmethionyl-tRNA (R03940, EC 2.1.2.9). Catalysed by methionyl-tRNA formyltransferase: fmt (P0L94_05250).
  Tetrahydrofolate <=> 5,10-Methenyltetrahydrofolate. 5'-Phosphoribosylglycinamide + 5,10-Methenyltetrahydrofolate + H2O <=> 5'-Phosphoribosyl-N-formylglycinamide + Tetrahydrofolate (R04326, EC 2.1.2.2). Catalysed by phosphoribosylglycinamide formyltransferase 1: purN.
  Folate <=> Tetrahydrofolate. Tetrahydrofolate + 2 NADP+ <=> Folate + 2 NADPH + 2 H+ (R00940, EC 1.5.1.3). Catalysed by dihydrofolate reductase: P0L94_07060.
  Dihydrofolate <=> Folate. Dihydrofolate + NADP+ <=> Folate + NADPH + H+ (R02236, EC 1.5.1.3). Catalysed by dihydrofolate reductase: P0L94_07060.
  L-Methionine <=> Methanethiol. O-Acetyl-L-homoserine + Methanethiol <=> L-Methionine + Acetate (R00651, EC 2.5.1.49). Catalysed by O-acetylhomoserine (thiol)-lyase: P0L94_02125, P0L94_08610.
  Thiosulfate <=> Sulfite. Thiosulfate + Cyanide ion <=> Sulfite + Thiocyanate (R01931, EC 2.8.1.1). Catalysed by thiosulfate/3-mercaptopyruvate sulfurtransferase: P0L94_02130.
  Adenylyl sulfate <=> P1,P4-Bis(5'-adenosyl)tetraphosphate. Adenylyl sulfate + ATP <=> Sulfate + P1,P4-Bis(5'-adenosyl)tetraphosphate (R01618, EC 2.7.7.53). Catalysed by ATP adenylyltransferase: P0L94_05030.
  Adenosine <=> Adenine. Adenosine + Orthophosphate <=> Adenine + alpha-D-Ribose 1-phosphate (R01561, EC 2.4.2.1). Catalysed by purine-nucleoside phosphorylase: P0L94_07980, P0L94_09135; purine-nucleoside phosphorylase: deoD.
  AMP <=> Adenine. AMP + Diphosphate <=> Adenine + 5-Phospho-alpha-D-ribose 1-diphosphate (R00190, EC 2.4.2.7). Catalysed by adenine phosphoribosyltransferase: P0L94_14630.
  P1,P4-Bis(5'-adenosyl)tetraphosphate <=> ADP. ADP + ATP <=> Orthophosphate + P1,P4-Bis(5'-adenosyl)tetraphosphate (R00126, EC 2.7.7.53). Catalysed by ATP adenylyltransferase: P0L94_05030.
  3',5'-Cyclic AMP <=> AMP. 3',5'-Cyclic AMP + H2O <=> AMP (R00191, EC 3.1.4.53). Catalysed by 3',5'-cyclic-AMP phosphodiesterase: P0L94_02210, P0L94_07430.
  dATP <=> dADP. dATP + Pyruvate <=> dADP + Phosphoenolpyruvate (R01138, EC 2.7.1.40). Catalysed by pyruvate kinase: pyk.
  dADP <=> dAMP. ATP + dAMP <=> ADP + dADP (R01547, EC 2.7.4.3). Catalysed by adenylate kinase: P0L94_10555.
  dAMP <=> Deoxyadenosine. dAMP + H2O <=> Deoxyadenosine + Orthophosphate (R02088, EC 3.1.3.5). Catalysed by 5'-nucleotidase: P0L94_18460; 5'-nucleotidase: P0L94_13300.
  Deoxyadenosine <=> Deoxyinosine. Deoxyadenosine + H2O <=> Deoxyinosine + Ammonia (R02556, EC 3.5.4.4). Catalysed by adenosine deaminase: P0L94_09215.
  Deoxyadenosine <=> Adenine. Deoxyadenosine + Orthophosphate <=> Adenine + 2-Deoxy-D-ribose 1-phosphate (R02557, EC 2.4.2.1). Catalysed by purine-nucleoside phosphorylase: P0L94_07980, P0L94_09135; purine-nucleoside phosphorylase: deoD.
  ATP <=> dATP. ATP + Formate <=> dATP + CO2 + H2O (R11634, EC 1.1.98.6). Catalysed by ribonucleoside-triphosphate reductase (formate): P0L94_06590.
  Methanesulfonic acid <=> Sulfite. Methanesulfonic acid + Reduced FMN + Oxygen <=> FMN + Sulfite + H2O + Formaldehyde (R10206, EC 1.14.14.34, 1.14.14.5). Catalysed by FMN reductase: P0L94_07340, P0L94_10185.
  L-Methionine <=> Methanethiol. L-Methionine + H2O <=> Methanethiol + Ammonia + 2-Oxobutanoate (R00654, EC 4.4.1.11). Catalysed by methionine-gamma-lyase: P0L94_15355.
  1-(5'-Phosphoribosyl)-5-amino-4-imidazolecarboxamide <=> 5-Amino-4-imidazolecarboxyamide. 1-(5'-Phosphoribosyl)-5-amino-4-imidazolecarboxamide + Diphosphate <=> 5-Amino-4-imidazolecarboxyamide + 5-Phospho-alpha-D-ribose 1-diphosphate (R04378, EC 2.4.2.7). Catalysed by adenine phosphoribosyltransferase: P0L94_14630.
  Hypoxanthine <=> Adenine. Adenine + H2O <=> Hypoxanthine + Ammonia (R01244, EC 3.5.4.2). Catalysed by adenine deaminase: P0L94_10060.
  Hypoxanthine <=> Deoxyinosine. Deoxyinosine + Orthophosphate <=> Hypoxanthine + 2-Deoxy-D-ribose 1-phosphate (R02748, EC 2.4.2.1). Catalysed by purine-nucleoside phosphorylase: P0L94_07980, P0L94_09135; purine-nucleoside phosphorylase: deoD.
  IMP <=> Hypoxanthine. IMP + Diphosphate <=> Hypoxanthine + 5-Phospho-alpha-D-ribose 1-diphosphate (R01132, EC 2.4.2.8). Catalysed by hypoxanthine phosphoribosyltransferase: hpt.
  IMP <=> GMP. IMP + Ammonia + NADP+ <=> GMP + NADPH + H+ (R01134, EC 1.7.1.7). Catalysed by GMP reductase: P0L94_08650.
  Dimethylallyl diphosphate <=> tRNA containing 6-isopentenyladenosine. Dimethylallyl diphosphate + tRNA adenine <=> Diphosphate + tRNA containing 6-isopentenyladenosine (R01122, EC 2.5.1.75). Catalysed by tRNA dimethylallyltransferase: miaA (P0L94_06985).
  3-Methyl-2-oxobutanoic acid <=> L-Valine. L-Valine + Pyruvate <=> 3-Methyl-2-oxobutanoic acid + L-Alanine (R01215, EC 2.6.1.66). Catalysed by alanine-synthesizing transaminase: P0L94_08725.
  3-Methyl-2-oxobutanoic acid <=> L-Valine. L-Valine + H2O + NAD+ <=> 3-Methyl-2-oxobutanoic acid + Ammonia + NADH + H+ (R01434, EC 1.4.1.9). Catalysed by leucine dehydrogenase: P0L94_01950.
  3-Methyl-2-oxobutanoic acid <=> [Dihydrolipoyllysine-residue (2-methylpropanoyl)transferase] S-(2-methylpropanoyl)dihydrolipoyllysine. 3-Methyl-2-oxobutanoic acid + Enzyme N6-(lipoyl)lysine <=> [Dihydrolipoyllysine-residue (2-methylpropanoyl)transferase] S-(2-methylpropanoyl)dihydrolipoyllysine + CO2 (R01701, EC 1.2.4.4). Catalysed by 2-oxoisovalerate dehydrogenase E1 component subunit alpha: pdhA, P0L94_13740; 2-oxoisovalerate dehydrogenase E1 component subunit beta: P0L94_05610, P0L94_13735.
  2-Oxobutanoate <=> Propanoyl-CoA. 2-Oxobutanoate + CoA <=> Propanoyl-CoA + Formate (R06987, EC 2.3.1.54). Catalysed by formate C-acetyltransferase: pflB.
  2-Oxobutanoate <=> 2-(alpha-Hydroxypropyl)thiamine diphosphate. 2-Oxobutanoate + Thiamin diphosphate <=> 2-(alpha-Hydroxypropyl)thiamine diphosphate + CO2 (R10996, EC 1.2.4.4). Catalysed by 2-oxoisovalerate dehydrogenase E1 component subunit alpha: pdhA, P0L94_13740; 2-oxoisovalerate dehydrogenase E1 component subunit beta: P0L94_05610, P0L94_13735.
  2-(alpha-Hydroxypropyl)thiamine diphosphate <=> Enzyme N6-(S-propyldihydrolipoyl)lysine. 2-(alpha-Hydroxypropyl)thiamine diphosphate + Enzyme N6-(lipoyl)lysine <=> Enzyme N6-(S-propyldihydrolipoyl)lysine + Thiamin diphosphate (R10997, EC 1.2.4.4). Catalysed by 2-oxoisovalerate dehydrogenase E1 component subunit alpha: pdhA, P0L94_13740; 2-oxoisovalerate dehydrogenase E1 component subunit beta: P0L94_05610, P0L94_13735.
  (S)-3-Methyl-2-oxopentanoic acid <=> L-Isoleucine. L-Isoleucine + NAD+ + H2O <=> (S)-3-Methyl-2-oxopentanoic acid + Ammonia + NADH + H+ (R02196, EC 1.4.1.9). Catalysed by leucine dehydrogenase: P0L94_01950.
  (S)-3-Methyl-2-oxopentanoic acid <=> [Dihydrolipoyllysine-residue (2-methylpropanoyl)transferase] S-(2-methylbutanoyl)dihydrolipoyllysine. (S)-3-Methyl-2-oxopentanoic acid + Enzyme N6-(lipoyl)lysine <=> [Dihydrolipoyllysine-residue (2-methylpropanoyl)transferase] S-(2-methylbutanoyl)dihydrolipoyllysine + CO2 (R04225, EC 1.2.4.4). Catalysed by 2-oxoisovalerate dehydrogenase E1 component subunit alpha: pdhA, P0L94_13740; 2-oxoisovalerate dehydrogenase E1 component subunit beta: P0L94_05610, P0L94_13735.
  (S)-2-Methylbutanoyl-CoA <=> [Dihydrolipoyllysine-residue (2-methylpropanoyl)transferase] S-(2-methylbutanoyl)dihydrolipoyllysine. (S)-2-Methylbutanoyl-CoA + Enzyme N6-(dihydrolipoyl)lysine <=> CoA + [Dihydrolipoyllysine-residue (2-methylpropanoyl)transferase] S-(2-methylbutanoyl)dihydrolipoyllysine (R03174, EC 2.3.1.168). Catalysed by 2-oxoisovalerate dehydrogenase E2 component (dihydrolipoyl transacylase): P0L94_05605, P0L94_13730.
  alpha-D-Glucose <=> D-Fructose (R00878, EC 5.3.1.5). Catalysed by xylose isomerase: xylA (P0L94_12570).
  D-Fructose <=> D-Fructose 6-phosphate. ATP + D-Fructose <=> ADP + D-Fructose 6-phosphate (R00760, EC 2.7.1.4). Catalysed by fructokinase: P0L94_17845.
  D-Fructose 1-phosphate <=> Glycerone phosphate. D-Fructose 1-phosphate <=> Glycerone phosphate + D-Glyceraldehyde (R02568, EC 4.1.2.13). Catalysed by fructose-bisphosphate aldolase, class II: fbaA; fructose-bisphosphate aldolase, class I: P0L94_10080.
  D-Fructose 1-phosphate <=> D-Fructose 1,6-bisphosphate. ATP + D-Fructose 1-phosphate <=> ADP + D-Fructose 1,6-bisphosphate (R13203, EC 2.7.1.56). Catalysed by 1-phosphofructokinase: P0L94_03670.
  D-Fructose <=> D-Fructose 1-phosphate. Protein N(pi)-phospho-L-histidine + D-Fructose <=> Protein histidine + D-Fructose 1-phosphate (R03232, EC 2.7.1.202). Catalysed by fructose PTS system EIIBC or EIIC component: P0L94_03675.
  alpha-D-Glucose <=> beta-D-Glucose (R01602, EC 5.1.3.3). Catalysed by aldose 1-epimerase: P0L94_17170, P0L94_18045.
  beta-D-Glucose <=> beta-D-Glucose 6-phosphate. ATP + beta-D-Glucose <=> ADP + beta-D-Glucose 6-phosphate (R01600, EC 2.7.1.2). Catalysed by glucokinase: P0L94_06265, P0L94_08260, P0L94_09600.
  beta-D-Glucose <=> beta-D-Glucose 6-phosphate. Polyphosphate + beta-D-Glucose <=> Polyphosphate + beta-D-Glucose 6-phosphate (R02187, EC 2.7.1.63). Catalysed by polyphosphate glucokinase: P0L94_04760.
  alpha-D-Glucose <=> Dextrin. Dextrin + H2O <=> D-Glucose + Dextrin (R01791, EC 3.2.1.10). Catalysed by oligo-1,6-glucosidase: P0L94_17860.
  CTP <=> CMP. CTP + H2O <=> CMP + Diphosphate (R00515, EC 3.6.1.-). Catalysed by nucleoside triphosphate pyrophosphatase: P0L94_09120.
  CMP <=> Cytidine. CMP + H2O <=> Cytidine + Orthophosphate (R00511, EC 3.1.3.5). Catalysed by 5'-nucleotidase: P0L94_18460; 5'-nucleotidase: P0L94_13300.
  Cytidine <=> Uridine. Cytidine + H2O <=> Uridine + Ammonia (R01878, EC 3.5.4.5). Catalysed by cytidine deaminase: P0L94_09225.
  Barbiturate <=> 3-Oxo-3-ureidopropanoate. Barbiturate + H2O <=> 3-Oxo-3-ureidopropanoate (R02139, EC 3.5.2.1). Catalysed by barbiturase: P0L94_11675.
  Uracil <=> Pseudouridine 5'-phosphate. Uracil + D-Ribose 5-phosphate <=> Pseudouridine 5'-phosphate + H2O (R01055, EC 4.2.1.70). Catalysed by pseudouridylate synthase: P0L94_05395.
  CDP <=> CMP. ATP + CMP <=> ADP + CDP (R00512, EC 2.7.4.25). Catalysed by CMP/dCMP kinase: cmk (P0L94_06610).
  dCTP <=> dUTP. dCTP + H2O <=> dUTP + Ammonia (R02325, EC 3.5.4.13). Catalysed by dCTP deaminase: dcd (P0L94_13605).
  dUDP <=> dUMP. ATP + dUMP <=> ADP + dUDP (R02098, EC 2.7.4.9). Catalysed by dTMP kinase: tmk.
  dUTP <=> UTP. UTP + Formate <=> dUTP + CO2 + H2O (R11635, EC 1.1.98.6). Catalysed by ribonucleoside-triphosphate reductase (formate): P0L94_06590.
  CTP <=> dCTP. CTP + Formate <=> dCTP + CO2 + H2O (R11636, EC 1.1.98.6). Catalysed by ribonucleoside-triphosphate reductase (formate): P0L94_06590.
  L-Serine <=> D-Serine (R00589, EC 5.1.1.10). Catalysed by amino-acid racemase: P0L94_13895.
  L-Serine <=> Dehydroalanine. L-Serine <=> Dehydroalanine + H2O (R00590, EC 4.3.1.17). Catalysed by L-serine dehydratase: P0L94_02790, P0L94_18360.
  L-Serine <=> 5,10-Methylenetetrahydromethanopterin. L-Serine + 5,6,7,8-Tetrahydromethanopterin <=> 5,10-Methylenetetrahydromethanopterin + Glycine + H2O (R09099, EC 2.1.2.1). Catalysed by glycine hydroxymethyltransferase: P0L94_09555, P0L94_16750.
  Chitobiose <=> N-Acetyl-D-glucosamine. Chitobiose + H2O <=> 2 N-Acetyl-D-glucosamine (R00022, EC 3.2.1.52). Catalysed by beta-N-acetylhexosaminidase: P0L94_04450; hexosaminidase: P0L94_09560.
  Uroporphyrinogen I <=> Coproporphyrinogen I. Uroporphyrinogen I <=> Coproporphyrinogen I + 4 CO2 (R04972, EC 4.1.1.37). Catalysed by uroporphyrinogen decarboxylase: hemE.
  Protoporphyrin <=> Magnesium protoporphyrin. ATP + Protoporphyrin + Magnesium cation + H2O <=> ADP + Orthophosphate + Magnesium protoporphyrin + 2 H+ (R03877, EC 6.6.1.1). Catalysed by magnesium chelatase subunit I: P0L94_00750.
  Heme <=> Heme O. Heme + H2O + trans,trans-Farnesyl diphosphate <=> Heme O + Diphosphate (R07411, EC 2.5.1.141). Catalysed by heme o synthase: P0L94_05805.
  Heme O <=> Heme A. Heme O + H2O + 2 Acceptor <=> Heme A + 2 Reduced acceptor (R07412, EC 1.17.99.9). Catalysed by heme a synthase: P0L94_05790.
  Hydroxyproline <=> L-1-Pyrroline-3-hydroxy-5-carboxylate. Hydroxyproline + NAD+ <=> L-1-Pyrroline-3-hydroxy-5-carboxylate + NADH + H+ (R03291, EC 1.5.1.2). Catalysed by pyrroline-5-carboxylate reductase: proC.
  Hydroxyproline <=> L-1-Pyrroline-3-hydroxy-5-carboxylate. Hydroxyproline + NADP+ <=> L-1-Pyrroline-3-hydroxy-5-carboxylate + NADPH + H+ (R03293, EC 1.5.1.2). Catalysed by pyrroline-5-carboxylate reductase: proC.
  alpha-D-Ribose 1-phosphate <=> D-Ribose 5-phosphate (R01057, EC 5.4.2.2). Catalysed by phosphoglucomutase: pgm.
  UMP <=> UTP. UTP + H2O <=> UMP + Diphosphate (R00662, EC 3.6.1.-). Catalysed by nucleoside triphosphate pyrophosphatase: P0L94_09120.
  UMP <=> Uridine. UMP + H2O <=> Uridine + Orthophosphate (R00963, EC 3.1.3.5). Catalysed by 5'-nucleotidase: P0L94_18460; 5'-nucleotidase: P0L94_13300.
  UMP <=> Uracil. UMP + Diphosphate <=> Uracil + 5-Phospho-alpha-D-ribose 1-diphosphate (R00966, EC 2.4.2.9). Catalysed by uracil phosphoribosyltransferase: upp (P0L94_17500); pyrimidine operon attenuation protein / uracil phosphoribosyltransferase: pyrR (P0L94_05195).
  Thiamin diphosphate <=> Thiamin monophosphate. Thiamin diphosphate + H2O <=> Thiamin monophosphate + Orthophosphate (R00615, EC 3.6.1.-). Catalysed by ribosome biogenesis GTPase / thiamine phosphate phosphatase: rsgA.
  Thiamin diphosphate <=> Thiamin triphosphate. Thiamin diphosphate + ADP <=> Thiamin triphosphate + AMP (R11319, EC 2.7.4.3). Catalysed by adenylate kinase: P0L94_10555.
  Inositol 1-phosphate <=> myo-Inositol. Inositol 1-phosphate + H2O <=> myo-Inositol + Orthophosphate (R01185, EC 3.1.3.25). Catalysed by myo-inositol-1(or 4)-monophosphatase: P0L94_17880.
  myo-Inositol <=> 2,4,6/3,5-Pentahydroxycyclohexanone. myo-Inositol + NAD+ <=> 2,4,6/3,5-Pentahydroxycyclohexanone + NADH + H+ (R01183, EC 1.1.1.18). Catalysed by myo-inositol 2-dehydrogenase / D-chiro-inositol 1-dehydrogenase: P0L94_17985.
  2,4,6/3,5-Pentahydroxycyclohexanone <=> 3D-3,5/4-Trihydroxycyclohexane-1,2-dione. 2,4,6/3,5-Pentahydroxycyclohexanone <=> 3D-3,5/4-Trihydroxycyclohexane-1,2-dione + H2O (R02782, EC 4.2.1.44). Catalysed by inosose dehydratase: P0L94_17980.
  3D-3,5/4-Trihydroxycyclohexane-1,2-dione <=> 5-Deoxy-D-glucuronate. 3D-3,5/4-Trihydroxycyclohexane-1,2-dione + H2O <=> 5-Deoxy-D-glucuronate (R08603, EC 3.7.1.22). Catalysed by 3D-(3,5/4)-trihydroxycyclohexane-1,2-dione acylhydrolase (decyclizing): iolD (P0L94_17975).
  5-Deoxy-D-glucuronate <=> 2-Deoxy-5-keto-D-gluconic acid (R08503, EC 5.3.1.30). Catalysed by 5-deoxy-glucuronate isomerase: iolB (P0L94_17970).
  Menaquinone <=> Menaquinol. Menaquinone + H+ + NADH <=> Menaquinol + NAD+ (R02964, EC 1.6.5.2). Catalysed by NAD(P)H dehydrogenase (quinone): P0L94_18200; NAD(P)H dehydrogenase (quinone): P0L94_01060.
  4-Hydroxybenzoate <=> 4-Hydroxybenzaldehyde. 4-Hydroxybenzaldehyde + NAD+ + H2O <=> 4-Hydroxybenzoate + NADH + H+ (R01293, EC 1.2.1.28). Catalysed by benzaldehyde dehydrogenase (NAD): P0L94_12880.
  4-Hydroxybenzoate <=> 3,4-Dihydroxybenzoate. 4-Hydroxybenzoate + Oxygen + NADPH + H+ <=> 3,4-Dihydroxybenzoate + NADP+ + H2O (R01298, EC 1.14.13.2). Catalysed by p-hydroxybenzoate 3-monooxygenase: P0L94_12795.
  2-Polyprenyl-6-methoxy-1,4-benzoquinone <=> 2-Polyprenyl-3-methyl-6-methoxy-1,4-benzoquinone. 2-Polyprenyl-6-methoxy-1,4-benzoquinone + S-Adenosyl-L-methionine <=> 2-Polyprenyl-3-methyl-6-methoxy-1,4-benzoquinone + S-Adenosyl-L-homocysteine (R08774). Catalysed by demethylmenaquinone methyltransferase / 2-methoxy-6-polyprenyl-1,4-benzoquinol methylase: P0L94_17755.
  Links Ubiquinol and Ubiquinone. 2 Ubiquinol + Oxygen + 4 H+ <=> 2 Ubiquinone + 2 H2O + 4 H+ (R11325, EC 7.1.1.7). Catalysed by cytochrome bd ubiquinol oxidase subunit I: P0L94_00340; cytochrome bd ubiquinol oxidase subunit II: cydB (P0L94_00335).

This pathway is Metabolic pathways - Microbacter sp. GSS18.
KEGG pathway mica01100
